Oscillatoria-nigro-viridis (paromita98/RECONSTRUCTION-OF-GENOME-SCALE-METABOLIC-MODEL): L-valine biosynthesis
Organism: an organism or community that the file does not name
21 reactions and 5 genes.

- 2-Oxoglutarate + L-Leucine ⇌ L-Glutamate + 4MOP in the cytosol. L-Leucine:2-oxoglutarate aminotransferase (EC 2.6.1.42), encoded by NC_019729_1_4622388_4621483.
- 2-Oxoglutarate + L-Valine ⇌ L-Glutamate + 3-Methyl-2-oxobutanoate in the cytosol. L-Valine:2-oxoglutarate aminotransferase (EC 2.6.1.42), encoded by NC_019729_1_4622388_4621483.
- 2-Oxoglutarate + L-Isoleucine ⇌ L-Glutamate + 3MOP in the cytosol. L-Isoleucine:2-oxoglutarate aminotransferase (EC 2.6.1.42), encoded by NC_019729_1_4622388_4621483.
- NADP + (2R)-2,3-dihydroxy-3-methylbutanoate ⇌ H+ + NADPH + (2S)-2-hydroxy-2-methyl-3-oxobutanoate in the cytosol. (R)-2,3-Dihydroxy-3-methylbutanoate:NADP+ oxidoreductase (isomerizing) (EC 1.1.1.86, 1.1.1.89), encoded by NC_019729_1_2430927_2429941.
- TPP + (2S)-2-hydroxy-2-methyl-3-oxobutanoate ⇌ Pyruvate + 2-Hydroxyethyl-ThPP in the cytosol. (S)-2-Acetolactate pyruvate-lyase (carboxylating) (EC 2.2.1.6, 4.1.3.18), encoded by NC_019729_1_1106885_1108567 or NC_019729_1_151868_150264.
- H+ + 2 Pyruvate → CO2 + ALCTT in the cytosol. pyruvate:pyruvate acetaldehydetransferase (decarboxylating) (EC 2.2.1.6, 4.1.3.18), encoded by NC_019729_1_1106885_1108567 or NC_019729_1_151868_150264.
- ALCTT + TPP ⇌ Pyruvate + 2-Hydroxyethyl-ThPP in the cytosol. 2-Acetolactate pyruvate-lyase (carboxylating) (EC 2.2.1.6, 4.1.3.18), encoded by NC_019729_1_1106885_1108567 or NC_019729_1_151868_150264.
- H+ + Pyruvate + TPP → CO2 + 2-Hydroxyethyl-ThPP in the cytosol. pyruvate:thiamin diphosphate acetaldehydetransferase (decarboxylating) (EC 2.2.1.6, 4.1.3.18), encoded by NC_019729_1_1106885_1108567 or NC_019729_1_151868_150264.
- 2-Hydroxyethyl-ThPP + 2-Oxobutyrate ⇌ TPP + 2-Aceto-2-hydroxybutanoate in the cytosol. (S)-2-Aceto-2-hydroxybutanoate pyruvate-lyase (carboxylating) (EC 2.2.1.6, 4.1.3.18), encoded by NC_019729_1_1106885_1108567 or NC_019729_1_151868_150264.
- 2-Aceto-2-hydroxybutanoate ⇌ (R)-3-Hydroxy-3-methyl-2-oxopentanoate in the cytosol. (S)-2-Aceto-2-hydroxybutanoate:NADP+ oxidoreductase (isomerizing) (EC 1.1.1.86, 1.1.1.89), encoded by NC_019729_1_2430927_2429941.
- NADP + 2,3-Dihydroxy-3-methylvalerate ⇌ H+ + NADPH + (R)-3-Hydroxy-3-methyl-2-oxopentanoate in the cytosol. (R)-2,3-Dihydroxy-3-methylpentanoate:NADP+ oxidoreductase (isomerizing) (EC 1.1.1.86, 1.1.1.89), encoded by NC_019729_1_2430927_2429941.
- H+ + NADPH + 2-Aceto-2-hydroxybutanoate ⇌ NADP + 2,3-Dihydroxy-3-methylvalerate in the cytosol. ketol-acid reductoisomerase (2-Acetolactate) (EC 1.1.1.86, 1.1.1.89), encoded by NC_019729_1_2430927_2429941.
- 2,3-Dihydroxy-3-methylvalerate → H2O + 3MOP in the cytosol. (R)-2,3-Dihydroxy-3-methylpentanoate hydro-lyase (EC 4.2.1.9), encoded by NC_019729_1_7054538_7056208.
- 2,3-Dihydroxy-3-methylvalerate → H2O + (R)-2-Oxo-3-methylpentanoate in the cytosol. dihydroxy-acid dehydratase (2,3-dihydroxy-3-methylpentanoate) (EC 4.2.1.9), encoded by NC_019729_1_7054538_7056208.
- H+ + Pyruvate + 2-Oxobutyrate → CO2 + 2-Aceto-2-hydroxybutanoate in the cytosol. pyruvate:2-oxobutanoate acetaldehydetransferase (decarboxylating) (EC 2.2.1.6, 4.1.3.18), encoded by NC_019729_1_1106885_1108567 or NC_019729_1_151868_150264.
- H+ + 2 Pyruvate → CO2 + (2S)-2-hydroxy-2-methyl-3-oxobutanoate in the cytosol. pyruvate:pyruvate acetaldehydetransferase (decarboxylating) (EC 2.2.1.6, 4.1.3.18), encoded by NC_019729_1_1106885_1108567 or NC_019729_1_151868_150264.
- (2S)-2-hydroxy-2-methyl-3-oxobutanoate ⇌ 2-Oxo-3-hydroxyisovalerate in the cytosol. (S)-2-Acetolactate methylmutase (EC 1.1.1.86, 1.1.1.89), encoded by NC_019729_1_2430927_2429941.
- NADP + 2,3-Dihydroxy-isovalerate ⇌ H+ + NADPH + 2-Oxo-3-hydroxyisovalerate in the cytosol. (R)-2,3-Dihydroxy-3-methylbutanoate:NADP+ oxidoreductase (isomerizing) (EC 1.1.1.86, 1.1.1.89), encoded by NC_019729_1_2430927_2429941.
- H+ + ALCTT + NADPH → NADP + 2,3-Dihydroxy-isovalerate in the cytosol. 2,3-Dihydroxy-3-methylbutanoate:NADP+ oxidoreductase (isomerizing) (EC 1.1.1.86, 1.1.1.89), encoded by NC_019729_1_2430927_2429941.
- 2,3-Dihydroxy-isovalerate → H2O + 3-Methyl-2-oxobutanoate in the cytosol. 2,3-Dihydroxy-3-methylbutanoate hydro-lyase (EC 4.2.1.9), encoded by NC_019729_1_7054538_7056208.
- (2R)-2,3-dihydroxy-3-methylbutanoate → H2O + 3-Methyl-2-oxobutanoate in the cytosol. (R)-2,3-Dihydroxy-3-methylbutanoate hydro-lyase (EC 4.2.1.9), encoded by NC_019729_1_7054538_7056208.

Genes: NC_019729_1_1106885_1108567, NC_019729_1_151868_150264, NC_019729_1_4622388_4621483, NC_019729_1_7054538_7056208, NC_019729_1_2430927_2429941